# Metabolic pathways - Pantoea sp. At-9b (part 1 of 11)
KEGG pathway pao01100
Organism: Pantoea sp. At-9b (Prokaryotes > Bacteria > Enterobacteria > Pantoea)
Derived from the reference map by orthology, which does not show that the pathway is active here.
Class: Pathway map

Fatty acid biosynthesis, elongation (module M00083, complete in this genome)
Step 1: Acetyl-[acyl-carrier protein] + Malonyl-[acyl-carrier protein] <=> Acetoacetyl-[acp]. Acetyl-[acyl-carrier protein] + Malonyl-[acyl-carrier protein] <=> Acetoacetyl-[acp] + CO2 + Acyl-carrier protein (R04355, EC 2.3.1.179, 2.3.1.41). Catalysed by 3-oxoacyl-[acyl-carrier-protein] synthase I: Pat9b_2776; 3-oxoacyl-[acyl-carrier-protein] synthase II: Pat9b_1484, Pat9b_5881.
Step 2: Acetoacetyl-[acp] <=> (3R)-3-Hydroxybutanoyl-[acyl-carrier protein]. (3R)-3-Hydroxybutanoyl-[acyl-carrier protein] + NADP+ <=> Acetoacetyl-[acp] + NADPH + H+ (R04533, EC 1.1.1.100). Catalysed by 3-oxoacyl-[acyl-carrier protein] reductase: Pat9b_0515, Pat9b_1482, Pat9b_1568, Pat9b_1700, Pat9b_1844, Pat9b_2945, Pat9b_3484, Pat9b_4658, Pat9b_5550, Pat9b_5632, Pat9b_5633.
Step 3: (3R)-3-Hydroxybutanoyl-[acyl-carrier protein] <=> But-2-enoyl-[acyl-carrier protein]. (3R)-3-Hydroxybutanoyl-[acyl-carrier protein] <=> But-2-enoyl-[acyl-carrier protein] + H2O (R04428, EC 4.2.1.59). Catalysed by 3-hydroxyacyl-[acyl-carrier protein] dehydratase / trans-2-decenoyl-[acyl-carrier protein] isomerase: Pat9b_1367; 3-hydroxyacyl-[acyl-carrier-protein] dehydratase: Pat9b_0761, Pat9b_4804.
Step 4: But-2-enoyl-[acyl-carrier protein] <=> Butyryl-[acp]. Butyryl-[acp] + NAD+ <=> But-2-enoyl-[acyl-carrier protein] + NADH + H+ (R04429, EC 1.3.1.9). Catalysed by enoyl-[acyl-carrier protein] reductase I: Pat9b_2054. Alternatively: Butyryl-[acp] + NADP+ <=> But-2-enoyl-[acyl-carrier protein] + NADPH + H+ (R04430, EC 1.3.1.10). Catalysed by enoyl-[acyl-carrier protein] reductase I: Pat9b_2054.
Step 5: Butyryl-[acp] + Malonyl-[acyl-carrier protein] <=> 3-Oxohexanoyl-[acp]. Butyryl-[acp] + Malonyl-[acyl-carrier protein] <=> 3-Oxohexanoyl-[acp] + CO2 + Acyl-carrier protein (R04952, EC 2.3.1.179, 2.3.1.41). Catalysed by 3-oxoacyl-[acyl-carrier-protein] synthase I: Pat9b_2776; 3-oxoacyl-[acyl-carrier-protein] synthase II: Pat9b_1484, Pat9b_5881.
Step 6: 3-Oxohexanoyl-[acp] <=> (3R)-3-Hydroxyhexanoyl-[acyl-carrier protein]. (3R)-3-Hydroxyhexanoyl-[acyl-carrier protein] + NADP+ <=> 3-Oxohexanoyl-[acp] + NADPH + H+ (R04953, EC 1.1.1.100). Catalysed by 3-oxoacyl-[acyl-carrier protein] reductase: Pat9b_0515, Pat9b_1482, Pat9b_1568, Pat9b_1700, Pat9b_1844, Pat9b_2945, Pat9b_3484, Pat9b_4658, Pat9b_5550, Pat9b_5632, Pat9b_5633.
Step 7: (3R)-3-Hydroxyhexanoyl-[acyl-carrier protein] <=> trans-Hex-2-enoyl-[acp]. (3R)-3-Hydroxyhexanoyl-[acyl-carrier protein] <=> trans-Hex-2-enoyl-[acp] + H2O (R04954, EC 4.2.1.59). Catalysed by 3-hydroxyacyl-[acyl-carrier protein] dehydratase / trans-2-decenoyl-[acyl-carrier protein] isomerase: Pat9b_1367; 3-hydroxyacyl-[acyl-carrier-protein] dehydratase: Pat9b_0761, Pat9b_4804.
Step 8: trans-Hex-2-enoyl-[acp] <=> Hexanoyl-[acp]. Hexanoyl-[acp] + NAD+ <=> trans-Hex-2-enoyl-[acp] + NADH + H+ (R04955, EC 1.3.1.9). Catalysed by enoyl-[acyl-carrier protein] reductase I: Pat9b_2054. Alternatively: Hexanoyl-[acp] + NADP+ <=> trans-Hex-2-enoyl-[acp] + NADPH + H+ (R04956, EC 1.3.1.10). Catalysed by enoyl-[acyl-carrier protein] reductase I: Pat9b_2054.
Step 9: Hexanoyl-[acp] + Malonyl-[acyl-carrier protein] <=> 3-Oxooctanoyl-[acp]. Hexanoyl-[acp] + Malonyl-[acyl-carrier protein] <=> 3-Oxooctanoyl-[acp] + CO2 + Acyl-carrier protein (R04957, EC 2.3.1.179, 2.3.1.41). Catalysed by 3-oxoacyl-[acyl-carrier-protein] synthase I: Pat9b_2776; 3-oxoacyl-[acyl-carrier-protein] synthase II: Pat9b_1484, Pat9b_5881.
Step 10: 3-Oxooctanoyl-[acp] <=> (3R)-3-Hydroxyoctanoyl-[acyl-carrier protein]. (3R)-3-Hydroxyoctanoyl-[acyl-carrier protein] + NADP+ <=> 3-Oxooctanoyl-[acp] + NADPH + H+ (R04536, EC 1.1.1.100). Catalysed by 3-oxoacyl-[acyl-carrier protein] reductase: Pat9b_0515, Pat9b_1482, Pat9b_1568, Pat9b_1700, Pat9b_1844, Pat9b_2945, Pat9b_3484, Pat9b_4658, Pat9b_5550, Pat9b_5632, Pat9b_5633.
Step 11: (3R)-3-Hydroxyoctanoyl-[acyl-carrier protein] <=> trans-Oct-2-enoyl-[acp]. (3R)-3-Hydroxyoctanoyl-[acyl-carrier protein] <=> trans-Oct-2-enoyl-[acp] + H2O (R04537, EC 4.2.1.59). Catalysed by 3-hydroxyacyl-[acyl-carrier protein] dehydratase / trans-2-decenoyl-[acyl-carrier protein] isomerase: Pat9b_1367; 3-hydroxyacyl-[acyl-carrier-protein] dehydratase: Pat9b_0761, Pat9b_4804.
Step 12: trans-Oct-2-enoyl-[acp] <=> Octanoyl-[acp]. Octanoyl-[acp] + NAD+ <=> trans-Oct-2-enoyl-[acp] + NADH + H+ (R04958, EC 1.3.1.9). Catalysed by enoyl-[acyl-carrier protein] reductase I: Pat9b_2054. Alternatively: Octanoyl-[acp] + NADP+ <=> trans-Oct-2-enoyl-[acp] + NADPH + H+ (R04959, EC 1.3.1.10). Catalysed by enoyl-[acyl-carrier protein] reductase I: Pat9b_2054.
Step 13: Octanoyl-[acp] + Malonyl-[acyl-carrier protein] <=> 3-Oxodecanoyl-[acp]. Octanoyl-[acp] + Malonyl-[acyl-carrier protein] <=> 3-Oxodecanoyl-[acp] + CO2 + Acyl-carrier protein (R04960, EC 2.3.1.179, 2.3.1.41). Catalysed by 3-oxoacyl-[acyl-carrier-protein] synthase I: Pat9b_2776; 3-oxoacyl-[acyl-carrier-protein] synthase II: Pat9b_1484, Pat9b_5881.
Step 14: 3-Oxodecanoyl-[acp] <=> (3R)-3-Hydroxydecanoyl-[acyl-carrier protein]. (3R)-3-Hydroxydecanoyl-[acyl-carrier protein] + NADP+ <=> 3-Oxodecanoyl-[acp] + NADPH (R04534, EC 1.1.1.100). Catalysed by 3-oxoacyl-[acyl-carrier protein] reductase: Pat9b_0515, Pat9b_1482, Pat9b_1568, Pat9b_1700, Pat9b_1844, Pat9b_2945, Pat9b_3484, Pat9b_4658, Pat9b_5550, Pat9b_5632, Pat9b_5633.
Step 15: (3R)-3-Hydroxydecanoyl-[acyl-carrier protein] <=> trans-Dec-2-enoyl-[acp]. (3R)-3-Hydroxydecanoyl-[acyl-carrier protein] <=> trans-Dec-2-enoyl-[acp] + H2O (R04535, EC 4.2.1.59). Catalysed by 3-hydroxyacyl-[acyl-carrier protein] dehydratase / trans-2-decenoyl-[acyl-carrier protein] isomerase: Pat9b_1367; 3-hydroxyacyl-[acyl-carrier-protein] dehydratase: Pat9b_0761, Pat9b_4804.
Step 16: trans-Dec-2-enoyl-[acp] <=> Decanoyl-[acp]. Decanoyl-[acp] + NAD+ <=> trans-Dec-2-enoyl-[acp] + NADH + H+ (R04961, EC 1.3.1.9). Catalysed by enoyl-[acyl-carrier protein] reductase I: Pat9b_2054. Alternatively: Decanoyl-[acp] + NADP+ <=> trans-Dec-2-enoyl-[acp] + NADPH + H+ (R04962, EC 1.3.1.10). Catalysed by enoyl-[acyl-carrier protein] reductase I: Pat9b_2054.
Step 17: Decanoyl-[acp] + Malonyl-[acyl-carrier protein] <=> 3-Oxododecanoyl-[acp]. Decanoyl-[acp] + Malonyl-[acyl-carrier protein] <=> 3-Oxododecanoyl-[acp] + CO2 + Acyl-carrier protein (R04963, EC 2.3.1.179, 2.3.1.41). Catalysed by 3-oxoacyl-[acyl-carrier-protein] synthase I: Pat9b_2776; 3-oxoacyl-[acyl-carrier-protein] synthase II: Pat9b_1484, Pat9b_5881.
Step 18: 3-Oxododecanoyl-[acp] <=> (3R)-3-Hydroxydodecanoyl-[acyl-carrier protein]. (3R)-3-Hydroxydodecanoyl-[acyl-carrier protein] + NADP+ <=> 3-Oxododecanoyl-[acp] + NADPH + H+ (R04964, EC 1.1.1.100). Catalysed by 3-oxoacyl-[acyl-carrier protein] reductase: Pat9b_0515, Pat9b_1482, Pat9b_1568, Pat9b_1700, Pat9b_1844, Pat9b_2945, Pat9b_3484, Pat9b_4658, Pat9b_5550, Pat9b_5632, Pat9b_5633.
Step 19: (3R)-3-Hydroxydodecanoyl-[acyl-carrier protein] <=> trans-Dodec-2-enoyl-[acp]. (3R)-3-Hydroxydodecanoyl-[acyl-carrier protein] <=> trans-Dodec-2-enoyl-[acp] + H2O (R04965, EC 4.2.1.59). Catalysed by 3-hydroxyacyl-[acyl-carrier protein] dehydratase / trans-2-decenoyl-[acyl-carrier protein] isomerase: Pat9b_1367; 3-hydroxyacyl-[acyl-carrier-protein] dehydratase: Pat9b_0761, Pat9b_4804.
Step 20: trans-Dodec-2-enoyl-[acp] <=> Dodecanoyl-[acyl-carrier protein]. Dodecanoyl-[acyl-carrier protein] + NAD+ <=> trans-Dodec-2-enoyl-[acp] + NADH + H+ (R04724, EC 1.3.1.9). Catalysed by enoyl-[acyl-carrier protein] reductase I: Pat9b_2054. Alternatively: Dodecanoyl-[acyl-carrier protein] + NADP+ <=> trans-Dodec-2-enoyl-[acp] + NADPH + H+ (R04725, EC 1.3.1.10). Catalysed by enoyl-[acyl-carrier protein] reductase I: Pat9b_2054.
Step 21: Dodecanoyl-[acyl-carrier protein] + Malonyl-[acyl-carrier protein] <=> 3-Oxotetradecanoyl-[acp]. Dodecanoyl-[acyl-carrier protein] + Malonyl-[acyl-carrier protein] <=> 3-Oxotetradecanoyl-[acp] + CO2 + Acyl-carrier protein (R04726, EC 2.3.1.179, 2.3.1.41). Catalysed by 3-oxoacyl-[acyl-carrier-protein] synthase I: Pat9b_2776; 3-oxoacyl-[acyl-carrier-protein] synthase II: Pat9b_1484, Pat9b_5881.
Step 22: 3-Oxotetradecanoyl-[acp] <=> (3R)-3-Hydroxytetradecanoyl-[acyl-carrier protein]. (3R)-3-Hydroxytetradecanoyl-[acyl-carrier protein] + NADP+ <=> 3-Oxotetradecanoyl-[acp] + NADPH + H+ (R04566, EC 1.1.1.100). Catalysed by 3-oxoacyl-[acyl-carrier protein] reductase: Pat9b_0515, Pat9b_1482, Pat9b_1568, Pat9b_1700, Pat9b_1844, Pat9b_2945, Pat9b_3484, Pat9b_4658, Pat9b_5550, Pat9b_5632, Pat9b_5633.
Step 23: (3R)-3-Hydroxytetradecanoyl-[acyl-carrier protein] <=> trans-Tetradec-2-enoyl-[acp]. (3R)-3-Hydroxytetradecanoyl-[acyl-carrier protein] <=> trans-Tetradec-2-enoyl-[acp] + H2O (R04568, EC 4.2.1.59). Catalysed by 3-hydroxyacyl-[acyl-carrier protein] dehydratase / trans-2-decenoyl-[acyl-carrier protein] isomerase: Pat9b_1367; 3-hydroxyacyl-[acyl-carrier-protein] dehydratase: Pat9b_0761, Pat9b_4804.
Step 24: trans-Tetradec-2-enoyl-[acp] <=> Tetradecanoyl-[acp]. Tetradecanoyl-[acp] + NAD+ <=> trans-Tetradec-2-enoyl-[acp] + NADH + H+ (R04966, EC 1.3.1.9). Catalysed by enoyl-[acyl-carrier protein] reductase I: Pat9b_2054. Alternatively: Tetradecanoyl-[acp] + NADP+ <=> trans-Tetradec-2-enoyl-[acp] + NADPH + H+ (R04967, EC 1.3.1.10). Catalysed by enoyl-[acyl-carrier protein] reductase I: Pat9b_2054.
Step 25: Tetradecanoyl-[acp] + Malonyl-[acyl-carrier protein] <=> 3-Oxohexadecanoyl-[acp]. Tetradecanoyl-[acp] + Malonyl-[acyl-carrier protein] <=> 3-Oxohexadecanoyl-[acp] + CO2 + Acyl-carrier protein (R04968, EC 2.3.1.179, 2.3.1.41). Catalysed by 3-oxoacyl-[acyl-carrier-protein] synthase I: Pat9b_2776; 3-oxoacyl-[acyl-carrier-protein] synthase II: Pat9b_1484, Pat9b_5881.
Step 26: 3-Oxohexadecanoyl-[acp] <=> (3R)-3-Hydroxypalmitoyl-[acyl-carrier protein]. (3R)-3-Hydroxypalmitoyl-[acyl-carrier protein] + NADP+ <=> 3-Oxohexadecanoyl-[acp] + NADPH + H+ (R04543, EC 1.1.1.100). Catalysed by 3-oxoacyl-[acyl-carrier protein] reductase: Pat9b_0515, Pat9b_1482, Pat9b_1568, Pat9b_1700, Pat9b_1844, Pat9b_2945, Pat9b_3484, Pat9b_4658, Pat9b_5550, Pat9b_5632, Pat9b_5633.
Step 27: (3R)-3-Hydroxypalmitoyl-[acyl-carrier protein] <=> trans-Hexadec-2-enoyl-[acp]. (3R)-3-Hydroxypalmitoyl-[acyl-carrier protein] <=> trans-Hexadec-2-enoyl-[acp] + H2O (R04544, EC 4.2.1.59). Catalysed by 3-hydroxyacyl-[acyl-carrier protein] dehydratase / trans-2-decenoyl-[acyl-carrier protein] isomerase: Pat9b_1367; 3-hydroxyacyl-[acyl-carrier-protein] dehydratase: Pat9b_0761, Pat9b_4804.
Step 28: trans-Hexadec-2-enoyl-[acp] <=> Hexadecanoyl-[acp]. Hexadecanoyl-[acp] + NAD+ <=> trans-Hexadec-2-enoyl-[acp] + NADH + H+ (R04969, EC 1.3.1.9). Catalysed by enoyl-[acyl-carrier protein] reductase I: Pat9b_2054. Alternatively: Hexadecanoyl-[acp] + NADP+ <=> trans-Hexadec-2-enoyl-[acp] + NADPH + H+ (R04970, EC 1.3.1.10). Catalysed by enoyl-[acyl-carrier protein] reductase I: Pat9b_2054.

beta-Oxidation (module M00087, complete in this genome)
Step 1: Palmitoyl-CoA <=> trans-Hexadec-2-enoyl-CoA. Palmitoyl-CoA + FAD <=> trans-Hexadec-2-enoyl-CoA + FADH2 (R01279, EC 1.3.99.-). Catalysed by acyl-CoA dehydrogenase: Pat9b_0814.
Step 2: trans-Hexadec-2-enoyl-CoA <=> (S)-3-Hydroxyhexadecanoyl-CoA. (S)-3-Hydroxyhexadecanoyl-CoA <=> trans-Hexadec-2-enoyl-CoA + H2O (R04738, EC 4.2.1.17). Catalysed by 3-hydroxyacyl-CoA dehydrogenase / enoyl-CoA hydratase / 3-hydroxybutyryl-CoA epimerase: Pat9b_2786; 3-hydroxyacyl-CoA dehydrogenase / enoyl-CoA hydratase / 3-hydroxybutyryl-CoA epimerase / enoyl-CoA isomerase: Pat9b_0194.
Step 3: (S)-3-Hydroxyhexadecanoyl-CoA <=> 3-Oxopalmitoyl-CoA. (S)-3-Hydroxyhexadecanoyl-CoA + NAD+ <=> 3-Oxopalmitoyl-CoA + NADH + H+ (R04737, EC 1.1.1.35). Catalysed by 3-hydroxyacyl-CoA dehydrogenase / enoyl-CoA hydratase / 3-hydroxybutyryl-CoA epimerase: Pat9b_2786; 3-hydroxyacyl-CoA dehydrogenase / enoyl-CoA hydratase / 3-hydroxybutyryl-CoA epimerase / enoyl-CoA isomerase: Pat9b_0194.
Step 4: 3-Oxopalmitoyl-CoA <=> Tetradecanoyl-CoA + Acetyl-CoA. Tetradecanoyl-CoA + Acetyl-CoA <=> CoA + 3-Oxopalmitoyl-CoA (R03991, EC 2.3.1.16). Catalysed by acetyl-CoA acyltransferase: Pat9b_0193, Pat9b_2787.
Step 5: Tetradecanoyl-CoA <=> trans-Tetradec-2-enoyl-CoA. Tetradecanoyl-CoA + FAD <=> trans-Tetradec-2-enoyl-CoA + FADH2 (R03990, EC 1.3.99.-). Catalysed by acyl-CoA dehydrogenase: Pat9b_0814.
Step 6: trans-Tetradec-2-enoyl-CoA <=> (S)-3-Hydroxytetradecanoyl-CoA. (S)-3-Hydroxytetradecanoyl-CoA <=> trans-Tetradec-2-enoyl-CoA + H2O (R04740, EC 4.2.1.17). Catalysed by 3-hydroxyacyl-CoA dehydrogenase / enoyl-CoA hydratase / 3-hydroxybutyryl-CoA epimerase: Pat9b_2786; 3-hydroxyacyl-CoA dehydrogenase / enoyl-CoA hydratase / 3-hydroxybutyryl-CoA epimerase / enoyl-CoA isomerase: Pat9b_0194.
Step 7: (S)-3-Hydroxytetradecanoyl-CoA <=> 3-Oxotetradecanoyl-CoA. (S)-3-Hydroxytetradecanoyl-CoA + NAD+ <=> 3-Oxotetradecanoyl-CoA + NADH (R04739, EC 1.1.1.35). Catalysed by 3-hydroxyacyl-CoA dehydrogenase / enoyl-CoA hydratase / 3-hydroxybutyryl-CoA epimerase: Pat9b_2786; 3-hydroxyacyl-CoA dehydrogenase / enoyl-CoA hydratase / 3-hydroxybutyryl-CoA epimerase / enoyl-CoA isomerase: Pat9b_0194.
Step 8: 3-Oxotetradecanoyl-CoA <=> Lauroyl-CoA + Acetyl-CoA. Lauroyl-CoA + Acetyl-CoA <=> CoA + 3-Oxotetradecanoyl-CoA (R03858, EC 2.3.1.16). Catalysed by acetyl-CoA acyltransferase: Pat9b_0193, Pat9b_2787.
Step 9: Lauroyl-CoA <=> 2-trans-Dodecenoyl-CoA. Lauroyl-CoA + FAD <=> 2-trans-Dodecenoyl-CoA + FADH2 (R03857, EC 1.3.99.-). Catalysed by acyl-CoA dehydrogenase: Pat9b_0814.
Step 10: 2-trans-Dodecenoyl-CoA <=> (S)-3-Hydroxydodecanoyl-CoA. (S)-3-Hydroxydodecanoyl-CoA <=> 2-trans-Dodecenoyl-CoA + H2O (R04170, EC 4.2.1.17). Catalysed by 3-hydroxyacyl-CoA dehydrogenase / enoyl-CoA hydratase / 3-hydroxybutyryl-CoA epimerase: Pat9b_2786; 3-hydroxyacyl-CoA dehydrogenase / enoyl-CoA hydratase / 3-hydroxybutyryl-CoA epimerase / enoyl-CoA isomerase: Pat9b_0194.
Step 11: (S)-3-Hydroxydodecanoyl-CoA <=> 3-Oxododecanoyl-CoA. (S)-3-Hydroxydodecanoyl-CoA + NAD+ <=> 3-Oxododecanoyl-CoA + NADH + H+ (R04741, EC 1.1.1.35). Catalysed by 3-hydroxyacyl-CoA dehydrogenase / enoyl-CoA hydratase / 3-hydroxybutyryl-CoA epimerase: Pat9b_2786; 3-hydroxyacyl-CoA dehydrogenase / enoyl-CoA hydratase / 3-hydroxybutyryl-CoA epimerase / enoyl-CoA isomerase: Pat9b_0194.
Step 12: 3-Oxododecanoyl-CoA <=> Decanoyl-CoA + Acetyl-CoA. Decanoyl-CoA + Acetyl-CoA <=> CoA + 3-Oxododecanoyl-CoA (R04742, EC 2.3.1.16). Catalysed by acetyl-CoA acyltransferase: Pat9b_0193, Pat9b_2787.
Step 13: Decanoyl-CoA <=> trans-Dec-2-enoyl-CoA. Decanoyl-CoA + FAD <=> trans-Dec-2-enoyl-CoA + FADH2 (R04754, EC 1.3.99.-). Catalysed by acyl-CoA dehydrogenase: Pat9b_0814.
Step 14: trans-Dec-2-enoyl-CoA <=> (S)-Hydroxydecanoyl-CoA. (S)-Hydroxydecanoyl-CoA <=> trans-Dec-2-enoyl-CoA + H2O (R04744, EC 4.2.1.17). Catalysed by 3-hydroxyacyl-CoA dehydrogenase / enoyl-CoA hydratase / 3-hydroxybutyryl-CoA epimerase: Pat9b_2786; 3-hydroxyacyl-CoA dehydrogenase / enoyl-CoA hydratase / 3-hydroxybutyryl-CoA epimerase / enoyl-CoA isomerase: Pat9b_0194.
Step 15: (S)-Hydroxydecanoyl-CoA <=> 3-Oxodecanoyl-CoA. Reaction R04743. No gene is listed for this step.
Step 16: 3-Oxodecanoyl-CoA <=> Octanoyl-CoA + Acetyl-CoA. Octanoyl-CoA + Acetyl-CoA <=> CoA + 3-Oxodecanoyl-CoA (R03778, EC 2.3.1.16). Catalysed by acetyl-CoA acyltransferase: Pat9b_0193, Pat9b_2787.
Step 17: Octanoyl-CoA <=> trans-Oct-2-enoyl-CoA. Octanoyl-CoA + FAD <=> trans-Oct-2-enoyl-CoA + FADH2 (R03777, EC 1.3.99.-). Catalysed by acyl-CoA dehydrogenase: Pat9b_0814.
Step 18: trans-Oct-2-enoyl-CoA <=> (S)-3-Hydroxyoctanoyl-CoA. (S)-3-Hydroxyoctanoyl-CoA <=> trans-Oct-2-enoyl-CoA + H2O (R04746, EC 4.2.1.17). Catalysed by 3-hydroxyacyl-CoA dehydrogenase / enoyl-CoA hydratase / 3-hydroxybutyryl-CoA epimerase: Pat9b_2786; 3-hydroxyacyl-CoA dehydrogenase / enoyl-CoA hydratase / 3-hydroxybutyryl-CoA epimerase / enoyl-CoA isomerase: Pat9b_0194.
Step 19: (S)-3-Hydroxyoctanoyl-CoA <=> 3-Oxooctanoyl-CoA. (S)-3-Hydroxyoctanoyl-CoA + NAD+ <=> 3-Oxooctanoyl-CoA + NADH + H+ (R04745, EC 1.1.1.35). Catalysed by 3-hydroxyacyl-CoA dehydrogenase / enoyl-CoA hydratase / 3-hydroxybutyryl-CoA epimerase: Pat9b_2786; 3-hydroxyacyl-CoA dehydrogenase / enoyl-CoA hydratase / 3-hydroxybutyryl-CoA epimerase / enoyl-CoA isomerase: Pat9b_0194.
Step 20: 3-Oxooctanoyl-CoA <=> Hexanoyl-CoA + Acetyl-CoA. Hexanoyl-CoA + Acetyl-CoA <=> CoA + 3-Oxooctanoyl-CoA (R04747, EC 2.3.1.16). Catalysed by acetyl-CoA acyltransferase: Pat9b_0193, Pat9b_2787.
Step 21: Hexanoyl-CoA <=> trans-Hex-2-enoyl-CoA. Hexanoyl-CoA + FAD <=> trans-Hex-2-enoyl-CoA + FADH2 (R04751, EC 1.3.99.-). Catalysed by acyl-CoA dehydrogenase: Pat9b_0814.
Step 22: trans-Hex-2-enoyl-CoA <=> (S)-Hydroxyhexanoyl-CoA. (S)-Hydroxyhexanoyl-CoA <=> trans-Hex-2-enoyl-CoA + H2O (R04749, EC 4.2.1.17). Catalysed by 3-hydroxyacyl-CoA dehydrogenase / enoyl-CoA hydratase / 3-hydroxybutyryl-CoA epimerase: Pat9b_2786; 3-hydroxyacyl-CoA dehydrogenase / enoyl-CoA hydratase / 3-hydroxybutyryl-CoA epimerase / enoyl-CoA isomerase: Pat9b_0194.
Step 23: (S)-Hydroxyhexanoyl-CoA <=> 3-Oxohexanoyl-CoA. (S)-Hydroxyhexanoyl-CoA + NAD+ <=> 3-Oxohexanoyl-CoA + NADH + H+ (R04748, EC 1.1.1.35). Catalysed by 3-hydroxyacyl-CoA dehydrogenase / enoyl-CoA hydratase / 3-hydroxybutyryl-CoA epimerase: Pat9b_2786; 3-hydroxyacyl-CoA dehydrogenase / enoyl-CoA hydratase / 3-hydroxybutyryl-CoA epimerase / enoyl-CoA isomerase: Pat9b_0194.
Step 24: 3-Oxohexanoyl-CoA <=> Butanoyl-CoA + Acetyl-CoA. Acetyl-CoA + Butanoyl-CoA <=> CoA + 3-Oxohexanoyl-CoA (R01177, EC 2.3.1.16). Catalysed by acetyl-CoA acyltransferase: Pat9b_0193, Pat9b_2787.
Step 25: Butanoyl-CoA <=> Crotonoyl-CoA. Butanoyl-CoA + FAD <=> FADH2 + Crotonoyl-CoA (R01175, EC 1.3.99.-). Catalysed by acyl-CoA dehydrogenase: Pat9b_0814.
Step 26: Crotonoyl-CoA <=> (S)-3-Hydroxybutanoyl-CoA. (S)-3-Hydroxybutanoyl-CoA <=> Crotonoyl-CoA + H2O (R03026, EC 4.2.1.17). Catalysed by 3-hydroxyacyl-CoA dehydrogenase / enoyl-CoA hydratase / 3-hydroxybutyryl-CoA epimerase: Pat9b_2786; 3-hydroxyacyl-CoA dehydrogenase / enoyl-CoA hydratase / 3-hydroxybutyryl-CoA epimerase / enoyl-CoA isomerase: Pat9b_0194.
Step 27: (S)-3-Hydroxybutanoyl-CoA <=> Acetoacetyl-CoA. (S)-3-Hydroxybutanoyl-CoA + NAD+ <=> Acetoacetyl-CoA + NADH + H+ (R01975, EC 1.1.1.35). Catalysed by 3-hydroxyacyl-CoA dehydrogenase / enoyl-CoA hydratase / 3-hydroxybutyryl-CoA epimerase: Pat9b_2786; 3-hydroxyacyl-CoA dehydrogenase / enoyl-CoA hydratase / 3-hydroxybutyryl-CoA epimerase / enoyl-CoA isomerase: Pat9b_0194.
Step 28: Acetoacetyl-CoA <=> Acetyl-CoA. 2 Acetyl-CoA <=> CoA + Acetoacetyl-CoA (R00238, EC 2.3.1.16). Catalysed by acetyl-CoA acyltransferase: Pat9b_0193, Pat9b_2787.

Tetrahydrofolate biosynthesis, GTP => THF (module M00126, complete in this genome)
Step 1: GTP <=> Formamidopyrimidine nucleoside triphosphate. GTP + H2O <=> Formamidopyrimidine nucleoside triphosphate (R00428, EC 3.5.4.16). Catalysed by GTP cyclohydrolase IA: Pat9b_2641.
Step 2: Formamidopyrimidine nucleoside triphosphate <=> 2,5-Diaminopyrimidine nucleoside triphosphate. Formamidopyrimidine nucleoside triphosphate + H2O <=> 2,5-Diaminopyrimidine nucleoside triphosphate + Formate (R05046, EC 3.5.4.16). Catalysed by GTP cyclohydrolase IA: Pat9b_2641.
Step 3: 2,5-Diaminopyrimidine nucleoside triphosphate <=> 2,5-Diamino-6-(5'-triphosphoryl-3',4'-trihydroxy-2'-oxopentyl)-amino-4-oxopyrimidine (R05048, EC 3.5.4.16). Catalysed by GTP cyclohydrolase IA: Pat9b_2641.
Step 4: 2,5-Diamino-6-(5'-triphosphoryl-3',4'-trihydroxy-2'-oxopentyl)-amino-4-oxopyrimidine <=> 7,8-Dihydroneopterin 3'-triphosphate. 7,8-Dihydroneopterin 3'-triphosphate + H2O <=> 2,5-Diamino-6-(5'-triphosphoryl-3',4'-trihydroxy-2'-oxopentyl)-amino-4-oxopyrimidine (R04639, EC 3.5.4.16). Catalysed by GTP cyclohydrolase IA: Pat9b_2641.
Step 5: 7,8-Dihydroneopterin 3'-triphosphate <=> Dihydroneopterin phosphate. 7,8-Dihydroneopterin 3'-triphosphate + H2O <=> Dihydroneopterin phosphate + Diphosphate (R04638, EC 3.6.1.67). Catalysed by dihydroneopterin triphosphate diphosphatase: Pat9b_2313.
Step 6: Dihydroneopterin phosphate <=> 7,8-Dihydroneopterin. Reaction R04621. No gene is listed for this step.
Alternative to steps 5-6: 7,8-Dihydroneopterin 3'-triphosphate <=> 7,8-Dihydroneopterin. 7,8-Dihydroneopterin 3'-triphosphate + 3 H2O <=> 7,8-Dihydroneopterin + 3 Orthophosphate (R04620, EC 3.1.3.1). Catalysed by alkaline phosphatase: Pat9b_2358.
Step 7: 7,8-Dihydroneopterin <=> 6-(Hydroxymethyl)-7,8-dihydropterin. 7,8-Dihydroneopterin <=> Glycolaldehyde + 6-(Hydroxymethyl)-7,8-dihydropterin (R03504, EC 4.1.2.25). Catalysed by 7,8-dihydroneopterin aldolase/epimerase/oxygenase: Pat9b_3396.
Step 8: 6-(Hydroxymethyl)-7,8-dihydropterin <=> 6-Hydroxymethyl-7,8-dihydropterin diphosphate. ATP + 6-(Hydroxymethyl)-7,8-dihydropterin <=> AMP + 6-Hydroxymethyl-7,8-dihydropterin diphosphate (R03503, EC 2.7.6.3). Catalysed by 2-amino-4-hydroxy-6-hydroxymethyldihydropteridine diphosphokinase: Pat9b_0724.
Step 9: From the product of step 7: 6-(Hydroxymethyl)-7,8-dihydropterin <=> Dihydropteroate. 6-(Hydroxymethyl)-7,8-dihydropterin + 4-Aminobenzoate <=> Dihydropteroate + H2O (R03066, EC 2.5.1.15). Catalysed by dihydropteroate synthase: Pat9b_0503.
Step 10: From the product of step 8: 6-Hydroxymethyl-7,8-dihydropterin diphosphate <=> Dihydropteroate. 6-Hydroxymethyl-7,8-dihydropterin diphosphate + 4-Aminobenzoate <=> Diphosphate + Dihydropteroate (R03067, EC 2.5.1.15). Catalysed by dihydropteroate synthase: Pat9b_0503.
Step 11: Dihydropteroate <=> Dihydrofolate. ATP + Dihydropteroate + L-Glutamate <=> ADP + Orthophosphate + Dihydrofolate (R02237, EC 6.3.2.12, 6.3.2.17). Catalysed by dihydrofolate synthase / folylpolyglutamate synthase: Pat9b_2759.
Step 12: Dihydrofolate <=> Tetrahydrofolate. Tetrahydrofolate + NAD+ <=> Dihydrofolate + NADH + H+ (R00936, EC 1.5.1.3). Catalysed by dihydrofolate reductase: Pat9b_0630. Alternatively: Tetrahydrofolate + NADP+ <=> Dihydrofolate + NADPH + H+ (R00939, EC 1.5.1.3). Catalysed by dihydrofolate reductase: Pat9b_0630.

Citrate cycle (TCA cycle, Krebs cycle) (module M00009, complete in this genome)
Step 1: Acetyl-CoA + Oxaloacetate <=> Citrate. Citrate + CoA <=> Acetyl-CoA + H2O + Oxaloacetate (R00351, EC 2.3.3.1). Catalysed by citrate synthase: Pat9b_1110.
Step 2: Citrate <=> Isocitrate. Citrate <=> cis-Aconitate + H2O (R01325, EC 4.2.1.3). Catalysed by aconitate hydratase 2 / 2-methylisocitrate dehydratase: Pat9b_0693; aconitate hydratase A / 2-methylisocitrate dehydratase: Pat9b_2074. Then: Isocitrate <=> cis-Aconitate + H2O (R01900, EC 4.2.1.3). Catalysed by aconitate hydratase 2 / 2-methylisocitrate dehydratase: Pat9b_0693; aconitate hydratase A / 2-methylisocitrate dehydratase: Pat9b_2074. Alternatively: Citrate <=> Isocitrate (R01324, EC 4.2.1.3). Catalysed by aconitate hydratase 2 / 2-methylisocitrate dehydratase: Pat9b_0693; aconitate hydratase A / 2-methylisocitrate dehydratase: Pat9b_2074.
Step 3: Isocitrate <=> 2-Oxoglutarate. Isocitrate + NADP+ <=> Oxalosuccinate + NADPH + H+ (R01899, EC 1.1.1.42). Catalysed by isocitrate dehydrogenase: Pat9b_1523. Then: Oxalosuccinate <=> 2-Oxoglutarate + CO2 (R00268, EC 1.1.1.42). Catalysed by isocitrate dehydrogenase: Pat9b_1523. Alternatively: Isocitrate + NADP+ <=> 2-Oxoglutarate + CO2 + NADPH + H+ (R00267, EC 1.1.1.42). Catalysed by isocitrate dehydrogenase: Pat9b_1523.
Step 4: 2-Oxoglutarate + Enzyme N6-(lipoyl)lysine => [Dihydrolipoyllysine-residue succinyltransferase] S-succinyldihydrolipoyllysine. 2-Oxoglutarate + Thiamin diphosphate <=> 3-Carboxy-1-hydroxypropyl-ThPP + CO2 (R00621, EC 1.2.4.2). Catalysed by 2-oxoglutarate dehydrogenase E1 component: Pat9b_1115. Then: 3-Carboxy-1-hydroxypropyl-ThPP + Enzyme N6-(lipoyl)lysine <=> [Dihydrolipoyllysine-residue succinyltransferase] S-succinyldihydrolipoyllysine + Thiamin diphosphate (R03316, EC 1.2.4.2). Catalysed by 2-oxoglutarate dehydrogenase E1 component: Pat9b_1115. Alternatively: 2-Oxoglutarate + Enzyme N6-(lipoyl)lysine <=> [Dihydrolipoyllysine-residue succinyltransferase] S-succinyldihydrolipoyllysine + CO2 (R01700, EC 1.2.4.2). Catalysed by 2-oxoglutarate dehydrogenase E1 component: Pat9b_1115.
Step 5: [Dihydrolipoyllysine-residue succinyltransferase] S-succinyldihydrolipoyllysine => Succinyl-CoA + Enzyme N6-(dihydrolipoyl)lysine. Succinyl-CoA + Enzyme N6-(dihydrolipoyl)lysine <=> CoA + [Dihydrolipoyllysine-residue succinyltransferase] S-succinyldihydrolipoyllysine (R02570, EC 2.3.1.61). Catalysed by 2-oxoglutarate dehydrogenase E2 component (dihydrolipoamide succinyltransferase): Pat9b_1116.
Step 6: Enzyme N6-(dihydrolipoyl)lysine <=> Enzyme N6-(lipoyl)lysine. Enzyme N6-(dihydrolipoyl)lysine + NAD+ <=> Enzyme N6-(lipoyl)lysine + NADH + H+ (R07618, EC 1.8.1.4). Catalysed by dihydrolipoyl dehydrogenase: Pat9b_0690.
Step 7: Succinyl-CoA <=> Succinate. ATP + Succinate + CoA <=> ADP + Orthophosphate + Succinyl-CoA (R00405, EC 6.2.1.5). Catalysed by succinyl-CoA synthetase alpha subunit: Pat9b_1118; succinyl-CoA synthetase beta subunit: Pat9b_1117.
Step 8: Succinate <=> Fumarate. Quinone + Succinate <=> Hydroquinone + Fumarate (R02164, EC 1.3.5.1). Catalysed by succinate dehydrogenase flavoprotein subunit: Pat9b_1113; succinate dehydrogenase iron-sulfur subunit: Pat9b_1114; succinate dehydrogenase cytochrome b subunit: Pat9b_1111; succinate dehydrogenase membrane anchor subunit: Pat9b_1112.
Step 9: Fumarate <=> (S)-Malate. (S)-Malate <=> Fumarate + H2O (R01082, EC 4.2.1.2). Catalysed by fumarate hydratase, class I: Pat9b_1580; fumarate hydratase, class II: Pat9b_1761.
Step 10: (S)-Malate <=> Oxaloacetate. (S)-Malate + NAD+ <=> Oxaloacetate + NADH + H+ (R00342, EC 1.1.1.37). Catalysed by malate dehydrogenase: Pat9b_3569. Alternatively: (S)-Malate + Quinone <=> Oxaloacetate + Hydroquinone (R00361, EC 1.1.5.4). Catalysed by malate dehydrogenase (quinone): Pat9b_3825, Pat9b_5320.

De novo purine biosynthesis, PRPP + glutamine => IMP (module M00048, complete in this genome)
Step 1: 5-Phospho-alpha-D-ribose 1-diphosphate + L-Glutamine <=> 5-Phosphoribosylamine. 5-Phosphoribosylamine + Diphosphate + L-Glutamate <=> L-Glutamine + 5-Phospho-alpha-D-ribose 1-diphosphate + H2O (R01072, EC 2.4.2.14). Catalysed by amidophosphoribosyltransferase: Pat9b_2756.
Step 2: 5-Phosphoribosylamine <=> 5'-Phosphoribosylglycinamide. ATP + 5-Phosphoribosylamine + Glycine <=> ADP + Orthophosphate + 5'-Phosphoribosylglycinamide (R04144, EC 6.3.4.13). Catalysed by phosphoribosylamine---glycine ligase: Pat9b_0223.
